Cardiolipin Biosynthesis CL(18:1(9Z)/20:0/20:1(13Z)/20:1(13Z)) (SMP0081711, PW082727)

Organism: Arabidopsis thaliana
Category: Metabolic

Description:
Cardiolipin (CL) is an important component of the inner mitochondrial membrane, and it is essential for the optimal function of numerous enzymes that are involved in mitochondrial energy metabolism (Wikipedia). Cardiolipin biosynthesis occurs mainly in the mitochondria. All membrane-localized enzymes are coloured dark green in the image. First, dihydroxyacetone phosphate (or glycerone phosphate) from glycolysis is used by the chloroplastic enzyme glycerol-3-phosphate dehydrogenase [NAD(+)] to synthesize sn-glycerol 3-phosphate. Second, the mitochondrial enzyme glycerol-3-phosphate acyltransferase esterifies an acyl-group to the sn-1 position of sn-glycerol 3-phosphate to form 1-acyl-sn-glycerol 3-phosphate (lysophosphatidic acid or LPA). Third, the enzyme 1-acyl-sn-glycerol-3-phosphate acyltransferase converts LPA into phosphatidic acid (PA or 1,2-diacyl-sn-glycerol 3-phosphate) by esterifying an acyl-group to the sn-2 position of the glycerol backbone. PA is then transferred to the inner mitochondrial membrane to continue cardiolipin synthesis. Fourth, magnesium-dependent phosphatidate cytidylyltransferase catalyzes the conversion of PA into CDP-diacylglycerol. Fifth, CDP-diacylglycerol--glycerol-3-phosphate 3-phosphatidyltransferase synthesizes phosphatidylglycerophosphate (PGP). Sixth, phosphatidylglycerophosphatase and protein-tyrosine phosphatase dephosphorylates PGP to form phosphatidylglycerol (PG). Last, cardiolipin synthase catalyzes the synthesis of cardiolipin by transferring a phosphatidyl group from a second CDP-diacylglycerol to PG. It requires a divalent metal cation cofactor.

Reactions:
1. NADH + Dihydroxyacetone phosphate + Hydrogen Ion => NAD + Glycerol 3-phosphate; catalyst: Glycerol-3-phosphate dehydrogenase [NAD(+)], chloroplastic (DHAPRD)
2. Oleoyl-CoA + Glycerol 3-phosphate => Coenzyme A + LPA(18:1(9Z)/0:0); catalyst: glycerol-3-phosphate acyltransferase 1 (GPAT1)
3. Eicosanoyl-CoA + LPA(18:1(9Z)/0:0) => Coenzyme A + PA(18:1(9Z)/20:0); catalyst: 1-acyl-sn-glycerol-3-phosphate acyltransferase 3 (LPAT3)
4. Transport: PA(18:1(9Z)/20:0) [Mitochondrial Outer Membrane] => PA(18:1(9Z)/20:0) [Mitochondrial Inner Membrane]
5. Cytidine triphosphate + PA(18:1(9Z)/20:0) => CDP-DG(18:1(9Z)/20:0) + Pyrophosphate; catalyst: Phosphatidate cytidylyltransferase 1 (CDS1); EC 2.7.7.41
6. CDP-DG(18:1(9Z)/20:0) + Glycerol 3-phosphate => Cytidine monophosphate + PGP(18:1(9Z)/20:0); catalyst: CDP-diacylglycerol--glycerol-3-phosphate 3-phosphatidyltransferase 1, chloroplastic (PGP1); EC 2.7.8.5
7. Water + PGP(18:1(9Z)/20:0) => PG(18:1(9Z)/20:0) + Phosphate; catalyst: Putative dual specificity protein phosphatase DSP8 (AT2G35680)
8. PG(18:1(9Z)/20:0) + CDP-DG(20:1(13Z)/20:1(13Z)) => Cytidine monophosphate + CL(18:1(9Z)/20:0/20:1(13Z)/20:1(13Z)); catalyst: Cardiolipin synthase (CMP-forming), mitochondrial (CLS)

Linked pathways:
Glycolysis via Dihydroxyacetone phosphate

Proteins:
Cardiolipin synthase (CMP-forming), mitochondrial (CLS, Q93YW7); Phosphatidate cytidylyltransferase 1 (CDS1, O04928); 1-acyl-sn-glycerol-3-phosphate acyltransferase 3 (LPAT3, Q9SYC8); Putative dual specificity protein phosphatase DSP8 (AT2G35680, Q9ZQP1); glycerol-3-phosphate acyltransferase 1 (GPAT1, Q9SHJ5); CDP-diacylglycerol--glycerol-3-phosphate 3-phosphatidyltransferase 1, chloroplastic (PGP1, O80952); Glycerol-3-phosphate dehydrogenase [NAD(+)] 1, chloroplastic (DHAPRD, Q9SCX9)

Metabolites:
CDP-DG(18:1(9Z)/20:0); CDP-DG(20:1(13Z)/20:1(13Z)); CL(18:1(9Z)/20:0/20:1(13Z)/20:1(13Z)); Coenzyme A; Cytidine monophosphate; Cytidine triphosphate; Dihydroxyacetone phosphate; Eicosanoyl-CoA; Glycerol 3-phosphate; Hydrogen Ion; LPA(18:1(9Z)/0:0); NAD; NADH; Oleoyl-CoA; PA(18:1(9Z)/20:0); PG(18:1(9Z)/20:0); PGP(18:1(9Z)/20:0); Phosphate; Pyrophosphate; Water